1383068.3 (emmamglass/Bacterial_Pathogens_GENRE_Database): Terpenoid backbone biosynthesis
Organism: Campylobacter jejuni subsp. jejuni 00-2544
11 reactions and 10 genes.
The model file names no subsystems; reactions are grouped by the subsystem or pathway that their identifiers have in BiGG, VMH, KEGG or MetaCyc, so a group may be only a fragment of its pathway.
Gene identifiers with a prefix, such as cjj:CJJ81176_0709, appear to be sequence matches in KEGG and can belong to other species.

- 2-C-methyl-D-erythritol2-4-cyclodiphosphate + 2 H+ + 2 Reducedferredoxin <-> H2O + 1-Hydroxy-2-methyl-2-butenyl 4-diphosphate + 2 Oxidizedferredoxin in the cytosol. (E)-4-hydroxy-3-methylbut-2-en-1-yl-diphosphate:oxidized ferredoxin (EC 1.17.7.1), encoded by cjj:CJJ81176_0709.
- 1-Hydroxy-2-methyl-2-butenyl 4-diphosphate + NADH + H+ -> H2O + NAD + DMAPP in the cytosol. (E)-4-hydroxy-3-methylbut-2-en-1-yl diphosphate reductase (EC 1.17.1.2), encoded by thep:DYI95_005535 or cje:Cj0894c.
- Isopentenyldiphosphate + DMAPP -> PPi + H+ + Geranyldiphosphate in the cytosol. (2E,6E)-farnesyl diphosphate synthetase (EC 2.5.1.1), encoded by cje:Cj1644.
- Geranyldiphosphate + Isopentenyldiphosphate -> Farnesyldiphosphate + PPi + H+ in the cytosol. (2E,6E)-farnesyl diphosphate synthase (EC 2.5.1.10), encoded by cje:Cj1644.
- 5 Isopentenyldiphosphate + Farnesyldiphosphate -> 5 PPi + 5 H+ + Farnesylfarnesylgeraniol in the cytosol. (2E,6E)-Farnesyl-Diphosphate:Isopentenyl-Diphosphate Farnesyltranstransferase (Adding 5 Isopentenyl Units) (EC 2.5.1.90), encoded by cjp:A911_02635.
- NADPH + H+ + 1-Hydroxy-2-methyl-2-butenyl 4-diphosphate -> H2O + NADP + Isopentenyldiphosphate in the cytosol. (E)-4-hydroxy-3-methylbut-2-en-1-yl diphosphate reductase (EC 1.17.1.2), encoded by thep:DYI95_005535 or cje:Cj0894c.
- 7 Isopentenyldiphosphate + trans,trans,cis-Geranylgeranyl diphosphate -> 7 PPi + 7 H+ + Bactoprenyl diphosphate in the cytosol. Di-Trans,Poly-Cis-Decaprenyl-Diphosphate:Isopentenyl-Diphosphate (EC 2.5.1.31), encoded by cjej:N564_00801.
- S-Farnesyl protein + H2O <-> Peptide + Protein C-terminal S-farnesyl-L-cysteine in the cytosol. CAAX protease (EC 3.4.22.-, 3.4.24.84), encoded by cje:Cj0723c.
- 4--cytidine5-diphospho-2-C-methyl-D-erythritol + ATP <-> 2-phospho-4--cytidine5-diphospho-2-C-methyl-D-erythritol + ADP + H+ in the cytosol. Cdp-Me Kinase (EC 2.7.1.148), encoded by cjej:N564_01072.
- CMP + 2-C-methyl-D-erythritol2-4-cyclodiphosphate -> 2-phospho-4--cytidine5-diphospho-2-C-methyl-D-erythritol in the cytosol. 2-C-methyl-D-erythritol 2,4-cyclodiphosphate synthase (EC 4.6.1.12), encoded by cje:Cj1607.
- NADP + 2-C-methyl-D-erythritol4-phosphate <-> NADPH + H+ + 1-deoxy-D-xylulose5-phosphate in the cytosol. 1-Deoxy-D-xylulose-5-phosphate isomeroreductase (EC 1.1.1.267), encoded by cjej:N564_01342.

Genes: cjej:N564_00801, thep:DYI95_005535, cje:Cj0894c, cjj:CJJ81176_0709, cje:Cj0723c, cje:Cj1644, cjej:N564_01072, cje:Cj1607, cjp:A911_02635, cjej:N564_01342